P1_A7 (Mvgnu/glyclact): Transport, extracellular
Organism: an organism or community that the file does not name
30 reactions and 16 genes.
The model file names no subsystems; reactions are grouped by the subsystem or pathway that their identifiers have in BiGG, VMH, KEGG or MetaCyc, so a group may be only a fragment of its pathway.

1. Acetoacetate transport via proton symport (ACACt2)
   Acetoacetate [extracellular space] + H+ [extracellular space] → Acetoacetate [cytosol] + H+ [cytosol]
   Genes: KGOJKEHJ_00596
   MetaNetX MNXR95207

2. Acetaldehyde reversible transport (ACALDt)
   Acetaldehyde [extracellular space] ⇌ Acetaldehyde [cytosol]
   Genes: none (spontaneous)
   MetaNetX MNXR95212

3. Acetate reversible transport via proton symport (ACt2r)
   Acetate [extracellular space] + H+ [extracellular space] → Acetate [cytosol] + H+ [cytosol]
   Genes: KGOJKEHJ_00596
   MetaNetX MNXR95429

4. 2 oxoglutarate reversible transport via symport (AKGt2r)
   2-Oxoglutarate [extracellular space] + H+ [extracellular space] → 2-Oxoglutarate [cytosol] + H+ [cytosol]
   Genes: KGOJKEHJ_03874
   Rhea 29011, 29012; MetaNetX MNXR95661

5. ARGtiDF (ARGt5r)
   L-Arginine [extracellular space] ⇌ L-Arginine [cytosol]
   Genes: KGOJKEHJ_03011
   Rhea 32143, 32144; MetaNetX MNXR95951

6. Biotin uptake (BTNt2i)
   Biotin [extracellular space] + H+ [extracellular space] → Biotin [cytosol] + H+ [cytosol]
   Genes: KGOJKEHJ_00596
   MetaNetX MNXR96334

7. Benzoate transport (diffusion) (BZt)
   Benzoate [extracellular space] ⇌ Benzoate [cytosol]
   Genes: none (spontaneous)
   Rhea 32811, 32812; MetaNetX MNXR96370

8. Choline transport via proton symport (CHLt2)
   Choline [extracellular space] + H+ [extracellular space] → Choline [cytosol] + H+ [cytosol]
   Genes: KGOJKEHJ_04054
   Rhea 28843, 28844; MetaNetX MNXR96692

9. CO2 transporter via diffusion (CO2t)
   CO2 [extracellular space] ⇌ CO2 [cytosol]
   Genes: none (spontaneous)
   MetaNetX MNXR96810

10. L cysteine reversible transport via proton symport (CYSt2r)
   L-Cysteine [extracellular space] + H+ [extracellular space] → L-Cysteine [cytosol] + H+ [cytosol]
   Genes: KGOJKEHJ_01413
   MetaNetX MNXR97027

11. Deoxyadenosine transport in via proton symport (DADNt2)
   Deoxyadenosine [extracellular space] + H+ [extracellular space] → Deoxyadenosine [cytosol] + H+ [cytosol]
   Genes: KGOJKEHJ_03958
   Rhea 29979, 29980; MetaNetX MNXR97080

12. Deoxycytidine transport in via proton symport (DCYTt2)
   Deoxycytidine [extracellular space] + H+ [extracellular space] → Deoxycytidine [cytosol] + H+ [cytosol]
   Genes: KGOJKEHJ_03958
   Rhea 29975, 29976; MetaNetX MNXR97209

13. Deoxyribose transport via ABC system (DRIBabc)
   ATP [cytosol] + Deoxyribose [extracellular space] + H2O [cytosol] → ADP [cytosol] + Deoxyribose [cytosol] + H+ [cytosol] + Phosphate [cytosol]
   Genes: KGOJKEHJ_02170 and KGOJKEHJ_02171 and KGOJKEHJ_04215
   MetaNetX MNXR97782

14. Deoxyuridine transport in via proton symport (DURIt2)
   Deoxyuridine [extracellular space] + H+ [extracellular space] → Deoxyuridine [cytosol] + H+ [cytosol]
   Genes: KGOJKEHJ_03958
   Rhea 29967, 29968; MetaNetX MNXR97820

15. D lactate transport via proton symport (D_LACt2)
   H+ [extracellular space] + D-Lactate [extracellular space] → H+ [cytosol] + D-Lactate [cytosol]
   Genes: KGOJKEHJ_00596
   MetaNetX MNXR97838

16. Iron  II  transport (FE2t)
   Fe2+ [extracellular space] → Fe2+ [cytosol]
   Genes: KGOJKEHJ_00169 or KGOJKEHJ_04288
   Rhea 28486, 28487; MetaNetX MNXR99505

17. Fructose transport via PEP:Pyr PTS (f6p generating) (FRUpts2)
   D-Fructose [extracellular space] + Phosphoenolpyruvate [cytosol] → D-Fructose 6-phosphate [cytosol] + Pyruvate [cytosol]
   Genes: KGOJKEHJ_01566
   MetaNetX MNXR99662

18. Guanine transport (GUAt)
   Guanine [extracellular space] ⇌ Guanine [cytosol]
   Genes: KGOJKEHJ_02052
   MetaNetX MNXR100465

19. H2O transport via diffusion (H2Ot)
   H2O [extracellular space] ⇌ H2O [cytosol]
   Genes: none (spontaneous)
   Rhea 29667, 29668; MetaNetX MNXR98641

20. LYStiDF (LYSt5r)
   L-Lysine [extracellular space] ⇌ L-Lysine [cytosol]
   Genes: KGOJKEHJ_03011
   MetaNetX MNXR101269

21. L lactate reversible transport via proton symport (L_LACt2r)
   H+ [extracellular space] + L-Lactate [extracellular space] → H+ [cytosol] + L-Lactate [cytosol]
   Genes: KGOJKEHJ_00596
   Rhea 29415, 29416; MetaNetX MNXR101277

22. Ornithine transport via diffusion (ORNt)
   Ornithine [extracellular space] ⇌ Ornithine [cytosol]
   Genes: KGOJKEHJ_03011
   MetaNetX MNXR102223

23. Pyruvate transport in via proton symport (PYRt2)
   H+ [extracellular space] + Pyruvate [extracellular space] → H+ [cytosol] + Pyruvate [cytosol]
   Genes: KGOJKEHJ_00596 or KGOJKEHJ_04818
   MetaNetX MNXR103385

24. Spermidine transport in via proton antiport (SPMDt3i)
   H+ [extracellular space] + Spermidine [cytosol] → H+ [cytosol] + Spermidine [extracellular space]
   Genes: KGOJKEHJ_02760
   Rhea 28735, 28736; MetaNetX MNXR104497

25. Succinate transport via proton symport (SUCCt2r)
   H+ [extracellular space] + Succinate [extracellular space] → H+ [cytosol] + Succinate [cytosol]
   Genes: KGOJKEHJ_03874
   MetaNetX MNXR104622

26. Thymine reversible transport via facilated diffusion (THYMt)
   Thymine [extracellular space] ⇌ Thymine [cytosol]
   Genes: KGOJKEHJ_02052
   MetaNetX MNXR104853

27. Uracil transport via facilated diffusion (URAt)
   Uracil [extracellular space] ⇌ Uracil [cytosol]
   Genes: KGOJKEHJ_02052
   Rhea 27318, 27319; MetaNetX MNXR105147

28. Uridine transport in via proton symport (URIt2)
   H+ [extracellular space] + Uridine [extracellular space] → H+ [cytosol] + Uridine [cytosol]
   Genes: KGOJKEHJ_03958
   Rhea 29951, 29952; MetaNetX MNXR105166

29. D xylose reversible transport (XYLt)
   D-Xylose [extracellular space] ⇌ D-Xylose [cytosol]
   Genes: KGOJKEHJ_00600
   MetaNetX MNXR105270

Boundary reactions, cytosol, both ways: (R)-Propane-1,2-diol.